Organism: Saccharomyces cerevisiae S288C
Source: YMDB

Reactions of these enzymes among the pathway's metabolites
1. PA(14:1(11Z)/16:1(9Z)) + Hydrogen Ion + Cytidine triphosphate => Pyrophosphate + CDP-DG(14:1(11Z)/16:1(9Z)); enzyme: Phosphatidate cytidylyltransferase (CDS1), Phosphatidate cytidylyltransferase, mitochondrial (TAM41)
2. CDP-DG(14:1(11Z)/16:1(9Z)) + Glycerol 3-phosphate => PGP(14:1(11Z)/16:1(9Z)) + Hydrogen Ion + Cytidine monophosphate; enzyme: CDP-diacylglycerol--glycerol-3-phosphate 3-phosphatidyltransferase (PGS1)
3. PGP(14:1(11Z)/16:1(9Z)) + Water => Phosphate + PG(14:1(11Z)/16:1(9Z)); enzyme: Phosphatidylglycerophosphatase GEP4, mitochondrial (GEP4)
4. PG(14:1(11Z)/16:1(9Z)) + CDP-DG(18:1(9Z)/18:1(11Z)) => Cytidine monophosphate + Hydrogen Ion + CL(14:1(11Z)/16:1(9Z)/18:1(9Z)/18:1(11Z)); enzyme: Cardiolipin synthase (CRD1)
5. CL(14:1(11Z)/16:1(9Z)/18:1(9Z)/18:1(11Z)) => 1-MLCL(0:0/16:0/16:0/16:0); enzyme: Cld1p (N1P9W4)
6. 2-MLCL(16:0/16:0/16:0/0:0) => CL(14:1(11Z)/16:1(9Z)/18:1(9Z)/18:1(11Z)); enzyme: Taz1p (N1NWI7)

Proteins
Probable 1-acyl-sn-glycerol-3-phosphate acyltransferase (SLC1, YDL052C, P33333); Glycerol-3-phosphate O-acyltransferase 1 (GPT1, YBL011W, P32784); Glycerol-3-phosphate O-acyltransferase 2 (GPT2, YKR067W, P36148); Lysophospholipid acyltransferase (ALE1, YOR175C, Q08548); CDP-diacylglycerol--glycerol-3-phosphate 3-phosphatidyltransferase (PGS1, YCL004W, P25578); Phosphatidate cytidylyltransferase (CDS1, YBR029C, P38221); Cardiolipin synthase (CRD1, YDL142C, Q07560); Lipase 5 (TGL5, YOR081C, Q12043); Lipase 4 (TGL4, YKR089C, P36165); Phosphatidylglycerophosphatase GEP4, mitochondrial (GEP4, YHR100C, P38812); Taz1p (N1NWI7); Cld1p (N1P9W4); Mitochondrial distribution and morphology protein 35 (MDM35, YKL053C-A, O60200); Mitochondrial distribution and morphology protein 10 (MDM10, YAL010C, P18409); Maintenance of mitochondrial morphology protein 1 (MMM1, YLL006W, P41800); Mitochondrial distribution and morphology protein 34 (MDM34, YGL219C, P53083); Phosphatidate cytidylyltransferase, mitochondrial (TAM41, YGR046W, P53230); Protein UPS1, mitochondrial (UPS1, YLR193C, Q05776); Lysophosphatidic acid:oleoyl-CoA acyltransferase 1 (LOA1, YPR139C, Q06508); Mitochondrial distribution and morphology protein 12 (MDM12, YOL009C, Q92328)

Metabolites
Coenzyme A; Glycerol 3-phosphate; Pyrophosphate; LPA(16:0/0:0); Cytidine triphosphate; Palmityl-CoA; Dihydroxyacetone phosphate; Cytidine monophosphate; NADPH; NADP; hexadec-2-enoyl-CoA; palmitoyl-CoA; hydron; water; phosphate; PA(16:0/16:1(9Z)); CL(14:1(11Z)/16:1(9Z)/18:1(9Z)/18:1(11Z)); 1-MLCL(0:0/16:0/16:0/16:0); 2-MLCL(16:0/16:0/16:0/0:0); CDP-DG(14:1(11Z)/16:1(9Z)); CDP-DG(18:1(9Z)/18:1(11Z)); PA(14:1(11Z)/16:1(9Z)); PGP(14:1(11Z)/16:1(9Z)); PG(14:1(11Z)/16:1(9Z)); Glycerone phosphate

Pathway: Cardiolipin Biosynthesis CL(14:1(11Z)/16:1(9Z)/18:1(9Z)/18:1(11Z)) (PW010208)